Nitrogen metabolism in Plasmodium falciparum 3D7
Subsystem of pfal_T (Chenmengpin/computational-biology), a genome-scale metabolic model of Plasmodium falciparum 3D7. It holds 7 reactions and 7 genes.

1. glutamate dehydrogenase (NADP), apicoplast (GLUDyc)
   L-Glutamate + H2O + Nicotinamideadeninedinucleotidephosphate <-> 2-Oxoglutarate + H+ + Nicotinamideadeninedinucleotidephosphate-reduced + Ammonium  (apicoplast)
   Genes: GDH1 or GDH2

2. nitrite Reductase (NADH), mitochondrial (NTRIR2xm)
   5 H+ + 3 Nicotinamideadeninedinucleotide-reduced + Nitrite -> 2 H2O + 3 Nicotinamideadeninedinucleotide + Ammonium  (mitochondria)
   Genes: AIF or PF3D7_1139700

3. Carbamoyl-phosphate synthase (ammonia) (CBPSam), EC 6.3.4.16, 6.3.5.5
   2 ATP + Bicarbonate + Ammonium -> 2 ADP + Carbamoylphosphate + 2 H+ + Phosphate  (cytosol)
   Genes: cpsSII

4. carbamoyl-phosphate synthase (glutamine-hydrolysing) (CBPS), EC 6.3.5.5
   2 ATP + L-Glutamine + H2O + Bicarbonate -> 2 ADP + Carbamoylphosphate + L-Glutamate + 2 H+ + Phosphate  (cytosol)
   Genes: cpsSII

5. glutamine synthetase (GLNS), EC 6.3.1.2
   ATP + L-Glutamate + Ammonium -> ADP + L-Glutamine + H+ + Phosphate  (cytosol)
   Genes: PF3D7_0922600

6. glutamate dehydrogenase (NAD) (GLUDx)
   L-Glutamate + H2O + Nicotinamideadeninedinucleotide <-> 2-Oxoglutarate + H+ + Nicotinamideadeninedinucleotide-reduced + Ammonium  (cytosol)
   Genes: GDH3

7. glutamate dehydrogenase (NADP) (GLUDy), EC 1.4.1.13, 1.4.1.3, 1.4.1.4
   L-Glutamate + H2O + Nicotinamideadeninedinucleotidephosphate <-> 2-Oxoglutarate + H+ + Nicotinamideadeninedinucleotidephosphate-reduced + Ammonium  (cytosol)
   Genes: GDH1 or GDH2

Genes: cpsSII, PF3D7_0922600, GDH3, GDH1, GDH2, AIF, PF3D7_1139700